CHOtestFastaAA_SEED_model (natJimenez/eukaryo_methods): Cutin, suberine and wax biosynthesis
Organism: an organism or community that the file does not name
6 reactions and 1 gene.
The model file names no subsystems; reactions are grouped by the subsystem or pathway that their identifiers have in BiGG, VMH, KEGG or MetaCyc, so a group may be only a fragment of its pathway.

1. Hexadecanoic acid:fatty acid omega-hydroxylase, EC 1.14.-.-, 1.14.13.-
   NADPH + O2 + H+ + Palmitate -> H2O + NADP + 16-Hydroxypalmitate  (cytosol_0)
   Genes: EGW12169.1

2. Hexadecanoic acid:fatty acid omega-hydroxylase, EC 1.14.-.-, 1.14.13.-
   NADPH + O2 + H+ + Palmitate -> H2O + NADP + 16-Hydroxypalmitate  (endoplasmic_Reticulum_0)
   Genes: EGW12169.1

3. cis 9 10 epoxystearate NADPH oxygen oxidoreductase 18 hydroxylating, EC 1.14.-.-, 1.14.13.-
   NADPH + O2 + H+ + 8-(3-octyloxiran-2-yl)octanoate -> H2O + NADP + 18,9(10)-HEpSTA(1-)  (cytosol_0)
   Genes: EGW12169.1

4. cis 9 10 epoxystearate NADPH oxygen oxidoreductase 18 hydroxylating r0, EC 1.14.-.-, 1.14.13.-
   NADPH + O2 + H+ + 8-(3-octyloxiran-2-yl)octanoate -> H2O + NADP + 18,9(10)-HEpSTA(1-)  (endoplasmic_Reticulum_0)
   Genes: EGW12169.1

5. 9,10-dihydroxystearate,NADPH:oxygen oxidoreductase (18-hydroxylating), EC 1.14.-.-, 1.14.13.-
   NADPH + O2 + H+ + 9,10-Dihydroxystearic acid -> H2O + NADP + 9,10,18-Trihydroxystearate  (cytosol_0)
   Genes: EGW12169.1

6. 9,10-dihydroxystearate,NADPH:oxygen oxidoreductase (18-hydroxylating), EC 1.14.-.-, 1.14.13.-
   NADPH + O2 + H+ + 9,10-Dihydroxystearic acid -> H2O + NADP + 9,10,18-Trihydroxystearate  (endoplasmic_Reticulum_0)
   Genes: EGW12169.1